Cardiolipin Biosynthesis CL(22:6(4Z,7Z,10Z,13Z,16Z,19Z)/22:6(4Z,7Z,10Z,13Z,16Z,19Z)/22:6(4Z,7Z,10Z,13Z,16Z,19Z)/22:6(4Z,7Z,10Z,13Z,16Z,19Z)) (SMP0072651, PW073667)

Organism: Mus musculus
Category: Metabolite Pathway / Metabolic
Propagated by homology from SMP0030233

Summary
Cardiolipin (CL) is an important component of the inner mitochondrial membrane where it constitutes about 20% of the total lipid composition. It is essential for the optimal function of numerous enzymes that are involved in mitochondrial energy metabolism (Wikipedia). Cardiolipin biosynthesis occurs mainly in the mitochondria, but there also exists an alternative synthesis route for CDP-diacylglycerol that takes place in the endoplasmic reticulum. This second route may supplement this pathway. All membrane-localized enzymes are coloured dark green in the image. First, dihydroxyacetone phosphate (or glycerone phosphate) from glycolysis is used by the cytosolic enzyme glycerol-3-phosphate dehydrogenase [NAD(+)] to synthesize sn-glycerol 3-phosphate. Second, the mitochondrial outer membrane enzyme glycerol-3-phosphate acyltransferase esterifies an acyl-group to the sn-1 position of sn-glycerol 3-phosphate to form 1-acyl-sn-glycerol 3-phosphate (lysophosphatidic acid or LPA). Third, the enzyme 1-acyl-sn-glycerol-3-phosphate acyltransferase converts LPA into phosphatidic acid (PA or 1,2-diacyl-sn-glycerol 3-phosphate) by esterifying an acyl-group to the sn-2 position of the glycerol backbone. PA is then transferred to the inner mitochondrial membrane to continue cardiolipin synthesis. Fourth, magnesium-dependent phosphatidate cytidylyltransferase catalyzes the conversion of PA into CDP-diacylglycerol. Fifth, CDP-diacylglycerol--glycerol-3-phosphate 3-phosphatidyltransferase synthesizes phosphatidylglycerophosphate (PGP). Sixth, phosphatidylglycerophosphatase and protein-tyrosine phosphatase dephosphorylates PGP to form phosphatidylglycerol (PG). Last, cardiolipin synthase catalyzes the synthesis of cardiolipin by transferring a phosphatidyl group from a second CDP-diacylglycerol to PG. It requires a divalent metal cation cofactor.

Proteins
Glycerol-3-phosphate acyltransferase 1, mitochondrial (Gpam, Q61586); Phosphatidylglycerophosphatase and protein-tyrosine phosphatase 1 (Ptpmt1, Q66GT5); CDP-diacylglycerol--glycerol-3-phosphate 3-phosphatidyltransferase, mitochondrial (Pgs1, Q8BHF7); Phosphatidate cytidylyltransferase 2 (Cds2, Q99L43); 1-acyl-sn-glycerol-3-phosphate acyltransferase epsilon (Agpat5, Q9D1E8); Cardiolipin synthase (CMP-forming) (Crls1, Q80ZM8); Glycerol-3-phosphate dehydrogenase [NAD(+)], cytoplasmic (Gpd1, P13707)

Metabolites
CDP-DG(22:6(4Z,7Z,10Z,13Z,16Z,19Z)/22:6(4Z,7Z,10Z,13Z,16Z,19Z)); CL(22:6(4Z,7Z,10Z,13Z,16Z,19Z)/22:6(4Z,7Z,10Z,13Z,16Z,19Z)/22:6(4Z,7Z,10Z,13Z,16Z,19Z)/22:6(4Z,7Z,10Z,13Z,16Z,19Z)); Coenzyme A; Cytidine monophosphate; Cytidine triphosphate; Dihydroxyacetone phosphate; Docosahexaenoyl-CoA; Glycerol 3-phosphate; Hydrogen Ion; LPA(22:6(4Z,7Z,10Z,13Z,16Z,19Z)/0:0); NAD; NADH; PA(22:6(4Z,7Z,10Z,13Z,16Z,19Z)/22:6(4Z,7Z,10Z,13Z,16Z,19Z)); PG(22:6(4Z,7Z,10Z,13Z,16Z,19Z)/22:6(4Z,7Z,10Z,13Z,16Z,19Z)); PGP(22:6(4Z,7Z,10Z,13Z,16Z,19Z)/22:6(4Z,7Z,10Z,13Z,16Z,19Z)); Phosphate; Pyrophosphate; Water

Reactions
1. NADH + Dihydroxyacetone phosphate + Hydrogen Ion => NAD + Glycerol 3-phosphate; catalyst: Glycerol-3-phosphate dehydrogenase [NAD(+)], cytoplasmic (Gpd1)
2. Docosahexaenoyl-CoA + Glycerol 3-phosphate => Coenzyme A + LPA(22:6(4Z,7Z,10Z,13Z,16Z,19Z)/0:0); catalyst: Glycerol-3-phosphate acyltransferase 1, mitochondrial (Gpam)
3. Docosahexaenoyl-CoA + LPA(22:6(4Z,7Z,10Z,13Z,16Z,19Z)/0:0) => Coenzyme A + PA(22:6(4Z,7Z,10Z,13Z,16Z,19Z)/22:6(4Z,7Z,10Z,13Z,16Z,19Z)); catalyst: 1-acyl-sn-glycerol-3-phosphate acyltransferase epsilon (Agpat5)
4. Transport: PA(22:6(4Z,7Z,10Z,13Z,16Z,19Z)/22:6(4Z,7Z,10Z,13Z,16Z,19Z)) [Mitochondrial Outer Membrane] => PA(22:6(4Z,7Z,10Z,13Z,16Z,19Z)/22:6(4Z,7Z,10Z,13Z,16Z,19Z)) [Mitochondrial Inner Membrane]
5. Cytidine triphosphate + PA(22:6(4Z,7Z,10Z,13Z,16Z,19Z)/22:6(4Z,7Z,10Z,13Z,16Z,19Z)) => Pyrophosphate + CDP-DG(22:6(4Z,7Z,10Z,13Z,16Z,19Z)/22:6(4Z,7Z,10Z,13Z,16Z,19Z)); catalyst: Phosphatidate cytidylyltransferase 2 (Cds2); EC 2.7.7.41
6. Glycerol 3-phosphate + CDP-DG(22:6(4Z,7Z,10Z,13Z,16Z,19Z)/22:6(4Z,7Z,10Z,13Z,16Z,19Z)) => Cytidine monophosphate + PGP(22:6(4Z,7Z,10Z,13Z,16Z,19Z)/22:6(4Z,7Z,10Z,13Z,16Z,19Z)); catalyst: CDP-diacylglycerol--glycerol-3-phosphate 3-phosphatidyltransferase, mitochondrial (Pgs1); EC 2.7.8.5
7. Water + PGP(22:6(4Z,7Z,10Z,13Z,16Z,19Z)/22:6(4Z,7Z,10Z,13Z,16Z,19Z)) => PG(22:6(4Z,7Z,10Z,13Z,16Z,19Z)/22:6(4Z,7Z,10Z,13Z,16Z,19Z)) + Phosphate; catalyst: Phosphatidylglycerophosphatase and protein-tyrosine phosphatase 1 (Ptpmt1)
8. PG(22:6(4Z,7Z,10Z,13Z,16Z,19Z)/22:6(4Z,7Z,10Z,13Z,16Z,19Z)) + CDP-DG(22:6(4Z,7Z,10Z,13Z,16Z,19Z)/22:6(4Z,7Z,10Z,13Z,16Z,19Z)) => Cytidine monophosphate + CL(22:6(4Z,7Z,10Z,13Z,16Z,19Z)/22:6(4Z,7Z,10Z,13Z,16Z,19Z)/22:6(4Z,7Z,10Z,13Z,16Z,19Z)/22:6(4Z,7Z,10Z,13Z,16Z,19Z)); catalyst: Cardiolipin synthase (CMP-forming) (Crls1)

Linked pathways
Glycolysis via Dihydroxyacetone phosphate

References
PMID 22409430